Model Exported from COBRA Toolbox (davinsaviro/21soilGEMs): Carbapenem biosynthesis
Organism: an organism or community that the file does not name
3 reactions and 3 genes.

- ATP + L-Glutamate ⇌ ADP + L-Glutamyl 5-phosphate in the cytoplasm. ATP:L-glutamate 5-phosphotransferase, encoded by Cau_ji_chr_0092. Included by getKEGGModelForOrganism (using HMMs)
- NADP+ + Orthophosphate + L-Glutamate 5-semialdehyde ⇌ NADPH + H+ + L-Glutamyl 5-phosphate in the cytoplasm. L-glutamate-5-semialdehyde:NADP+ 5-oxidoreductase (phosphorylating), encoded by Cau_ji_chr_0086. Included by getKEGGModelForOrganism (using HMMs)
- H2O + OA-6129 C ⇌ Pantothenate + Deacetylepithienamycin F in the cytoplasm. OA-6129-C amidohydrolase, encoded by Cau_ji_chr_1596. Included by getKEGGModelForOrganism (using HMMs)